One subsystem of AGORA2 Bacillus cereus ATCC 4342, a genome-scale metabolic model of Bacillus cereus ATCC 4342, version 2.01: 12 reactions and 28 genes.

1. S-Alkyl-L-cysteine S-oxide alkyl-sulfenate-lyase
   S-Alkyl-L-cysteine S-oxide <=> 2-aminoacrylic acid + Alkyl sulfenate  (cytosol)
   Genes: WP_000122273.1 or WP_001175838.1 or BF35_RS16410 or BF35_RS19730 or WP_001201902.1

2. Adenosine phosphosulfate reductase (Menaquinol), EC 1.8.4.8
   Menaquinol 8 + Phosphoadenosine phosphosulfate => 2 proton + Menaquinone 8 + adenosine 3,5-bismonophosphate(4-) + Sulfite  (cytosol)
   Genes: 526977.3.1000_12.peg

3. Sulfite reductase (ferredoxin), EC 1.8.7.1
   3 Oxidized ferredoxin + 3 Water + Hydrogen sulfide <=> 3 Reduced ferredoxin + 2 proton + Sulfite  (cytosol)
   Genes: BF35_RS06540

4. sulfite reductase (NADPH2), EC 1.8.1.2
   5 proton + 3 Nicotinamide adenine dinucleotide phosphate - reduced + Sulfite => 3 Water + Hydrogen sulfide + 3 Nicotinamide adenine dinucleotide phosphate  (cytosol)
   Genes: 526977.3.4527_15.peg

5. Thiosulfate thiol sulfurtransferase
   2 Reduced glutathione + thiosulfate(2-) <=> Oxidized glutathione + Hydrogen sulfide + Sulfite  (cytosol)
   Genes: WP_000439907.1 or WP_001020774.1 or WP_000973789.1 or BF35_RS18860 or BF35_RS19035

6. thiol-containing-reductant:hydroperoxide oxidoreductase
   2 Aryl thiol + Hydroperoxide <=> Water + alcohol + Oxidized thiol-containing reductant (R-S-S-R)  (cytosol)
   Genes: WP_000259038.1 or WP_000924418.1

7. 2-mercaptoethanesulfonate,acetoacetate:NADP+ oxidoreductase
   Acetoacetate + Coenzyme M + Nicotinamide adenine dinucleotide phosphate <=> Carbon dioxide + Nicotinamide adenine dinucleotide phosphate - reduced + 2-(2-Oxopropylthio)ethanesulfonate  (cytosol)
   Genes: WP_001288073.1

8. S-Methyl-3-phospho-1-thio-D-glycerate phosphohydrolase
   Water + S-Methyl-3-phospho-1-thio-D-glycerate <=> proton + S-Methyl-1-thio-D-glycerate + hydrogenphosphate  (cytosol)
   Genes: BF35_RS26190 or WP_001024251.1 or BF35_RS02955 or WP_000288829.1

9. Sulfoacetaldehyde acetyltransferase, EC 2.3.3.15
   hydrogenphosphate + Sulfoacetaldehyde => Acetyl phosphate + proton + Sulfite  (cytosol)
   Genes: BF35_RS02355

10. FMN-dependent monooxygenase taurine
   Reduced FMN + O2 + Taurine => Aminoacetaldehyde + FMN + Water + proton + Sulfite  (cytosol)
   Genes: BF35_RS26600 or WP_033692778.1

11. AMP,sulfite:thioredoxin-disulfide oxidoreductase(adenosine-5-phosphosulfate-forming), EC 1.8.4.10
   Water + Phosphoadenosine phosphosulfate + Reduced thioredoxin => AMP + 2 proton + hydrogenphosphate + Sulfite + Oxidized thioredoxin  (cytosol)
   Genes: BF35_RS06555 and BF35_RS06555

12. Thioredoxin reductase (EC 1.8.1.9)
   proton + Nicotinamide adenine dinucleotide phosphate - reduced + Oxidized thioredoxin <=> Nicotinamide adenine dinucleotide phosphate + Reduced thioredoxin  (cytosol)
   Genes: BF35_RS16310 or BF35_RS15360 or BF35_RS11705 or BF35_RS06190

Genes: WP_000122273.1, WP_001175838.1, BF35_RS16410, BF35_RS19730, WP_001201902.1, 526977.3.1000_12.peg, BF35_RS06540, WP_000259038.1, WP_000924418.1, WP_001288073.1, BF35_RS26190, WP_001024251.1, BF35_RS02955, WP_000288829.1, BF35_RS06555, BF35_RS02355, 526977.3.4527_15.peg, BF35_RS26600, WP_033692778.1, BF35_RS16310, BF35_RS15360, BF35_RS11705, BF35_RS06190, WP_000439907.1, WP_001020774.1, WP_000973789.1, BF35_RS18860, BF35_RS19035

Subsystem: Sulfur metabolism